Corynebacterium_glutamicum_ATCC_13032_SEED_model (yw595/SEED): Fatty Acid Biosynthesis FASII
Organism: Corynebacterium glutamicum ATCC 13032
10 reactions and 6 genes.

- NADP + (R)-3-Hydroxydecanoyl-[acyl-carrier protein] <=> NADPH + H+ + 3-oxodecanoyl-acp in the cytosol. (3R)-3-Hydroxydecanoyl-[acyl-carrier-protein]:NADP+ oxidoreductase (EC 1.1.1.100), encoded by (peg.56) or (peg.586).
- NADP + (R)-3-Hydroxyoctanoyl-[acyl-carrier protein] <=> NADPH + H+ + 3-oxooctanoyl-acp in the cytosol. (3R)-3-Hydroxyoctanoyl-[acyl-carrier-protein]:NADP+ oxidoreductase (EC 1.1.1.100), encoded by (peg.56) or (peg.586).
- NADP + D-3-Hydroxydodecanoyl-[acp] <=> NADPH + H+ + 3-oxododecanoyl-acp in the cytosol. (3R)-3-Hydroxydodecanoyl-[acyl-carrier-protein]:NADP+ oxidoreductase (EC 1.1.1.100), encoded by (peg.56) or (peg.586).
- CoA + apo-ACP <=> Adenosine 3-5-bisphosphate + ACP in the cytosol. CoA:apo-[acyl-carrier-protein] pantetheinephosphotransferase (EC 2.7.8.-, 2.7.8.7), encoded by peg.2651.
- NADP + HMA <=> NADPH + H+ + 3-oxotetradecanoyl-acp in the cytosol. (3R)-3-Hydroxytetradecanoyl-[acyl-carrier-protein]:NADP+ (EC 1.1.1.100), encoded by (peg.56) or (peg.586).
- NADP + D-3-Hydroxyhexanoyl-[acp] <=> NADPH + H+ + 3-Oxohexanoyl-[acp] in the cytosol. (3R)-3-Hydroxyhexanoyl-[acyl-carrier-protein]:NADP+ oxidoreductase (EC 1.1.1.100), encoded by (peg.56) or (peg.586).
- NADP + R-3-hydroxypalmitoyl-acyl-carrierprotein- <=> NADPH + H+ + 3-oxohexadecanoyl-acp in the cytosol. (3R)-3-Hydroxypalmitoyl-[acyl-carrier-protein]:NADP+ oxidoreductase (EC 1.1.1.100), encoded by (peg.56) or (peg.586).
- NADP + (R)-3-Hydroxybutanoyl-[acyl-carrier protein] <=> NADPH + H+ + Acetoacetyl-ACP in the cytosol. (3R)-3-Hydroxybutanoyl-[acyl-carrier protein]:NADP+ oxidoreductase (EC 1.1.1.100), encoded by (peg.56) or (peg.586).
- Acetyl-CoA + Carboxybiotin-carboxyl-carrier protein <=> Malonyl-CoA + Holo-[carboxylase] in the cytosol. Acetyl-CoA:carbon-dioxide ligase (ADP-forming) (EC 6.4.1.2), encoded by peg.772.
- ATP + H2CO3 + Holo-[carboxylase] <=> ADP + Phosphate + H+ + Carboxybiotin-carboxyl-carrier protein in the cytosol. biotin-carboxyl-carrier-protein:carbon-dioxide ligase (ADP-forming) (EC 6.3.4.14), encoded by peg.313 and peg.322.

Genes: peg.56, peg.586, peg.772, peg.2651, peg.313, peg.322